One subsystem of ZS_bin_18_pep (JianfengLiu1/Biohydrogen_GEMs_iMeta), a genome-scale metabolic model of an organism or community that the file does not name: 6 reactions and 3 genes.
The model file names no subsystems; reactions are grouped by the subsystem or pathway that their identifiers have in BiGG, VMH, KEGG or MetaCyc, so a group may be only a fragment of its pathway.

1. AADb
   Acetate + ATP <=> Acetyl-adenylate + Diphosphate  (cytosol)

2. AADa
   Acetyl-adenylate + CoA <=> Acetyl-CoA + AMP  (cytosol)

3. Acetate kinase, EC 2.7.2.1, 2.7.2.15
   Acetate + ATP <=> Acetyl phosphate + ADP  (cytosol)
   Genes: ZS_bin_18_GM000050

4. 2-alpha-Hydroxyethylthiamine diphosphate lipoamide
   Hydroxy ethyl Thiamin diphosphate + Lipoamide <=> S-Acetyldihydrolipoamide + Thiamine diphosphate  (cytosol)
   Genes: ZS_bin_18_GM000032

5. Lactate racemase, EC 5.1.2.1
   L-Lactate <=> D-Lactate  (cytosol)

6. Sodium transport out via ABC system, EC 3.6.3.15, 3.6.3.7
   ATP [cytosol] + H2O [cytosol] + Sodium [cytosol] => ADP [cytosol] + H+ [cytosol] + Sodium [extracellular space] + Phosphate [cytosol]
   Genes: ZS_bin_18_GM000194

Subsystem: Pyruvate metabolism